Pathway: Pyrimidine metabolism - Lactobacillus acidophilus FSI4
KEGG pathway laf00240
Organism: Lactobacillus acidophilus FSI4 (Prokaryotes > Bacteria > Bacilli > Lactobacillus)
Derived from the reference map by orthology, which does not show that the pathway is active here.
Class: Metabolism > Nucleotide metabolism

## De novo pyrimidine biosynthesis, glutamine (+ PRPP) => UMP (module M00051, partly present)
Step 1: L-Glutamine => Carbamoyl phosphate. 2 ATP + L-Glutamine + HCO3- + H2O <=> 2 ADP + Orthophosphate + L-Glutamate + Carbamoyl phosphate (R00575, EC 6.3.5.5). Catalysed by carbamoyl-phosphate synthase large subunit: carB1 (SD55_1152), carB2 (SD55_1362); carbamoyl-phosphate synthase small subunit: SD55_1153, carA (SD55_1363).
Step 2: Carbamoyl phosphate => N-Carbamoyl-L-aspartate. Carbamoyl phosphate + L-Aspartate <=> Orthophosphate + N-Carbamoyl-L-aspartate (R01397, EC 2.1.3.2). Catalysed by aspartate carbamoyltransferase catalytic subunit: pyrB (SD55_1365).
Step 3: N-Carbamoyl-L-aspartate <=> (S)-Dihydroorotate. (S)-Dihydroorotate + H2O <=> N-Carbamoyl-L-aspartate (R01993, EC 3.5.2.3). Catalysed by dihydroorotase: pyrC (SD55_1364).
Step 4: (S)-Dihydroorotate <=> Orotate. (S)-Dihydroorotate + Fumarate <=> Orotate + Succinate (R01867, EC 1.3.98.1). Catalysed by dihydroorotate dehydrogenase (fumarate): pyrD (SD55_1367).
Step 5: Orotate + 5-Phospho-alpha-D-ribose 1-diphosphate <=> Orotidine 5'-phosphate. Orotidine 5'-phosphate + Diphosphate <=> Orotate + 5-Phospho-alpha-D-ribose 1-diphosphate (R01870, EC 2.4.2.10). Catalysed by orotate phosphoribosyltransferase: pyrE (SD55_1370).
Step 6: Orotidine 5'-phosphate => UMP. Orotidine 5'-phosphate <=> UMP + CO2 (R00965, EC 4.1.1.23). Catalysed by orotidine-5'-phosphate decarboxylase: pyrF (SD55_1369).

## Pyrimidine deoxyribonucleotide biosynthesis, UDP => dTTP (module M00938, partly present)
Step 1: UDP => dUDP. dUDP + Thioredoxin disulfide + H2O <=> Thioredoxin + UDP (R02018, EC 1.17.4.1). Catalysed by ribonucleoside-diphosphate reductase beta chain: nrdF (SD55_1754).
Step 2: dUDP <=> dUTP. Reaction R02331. No gene is listed for this step.
Step 3: dUTP => dUMP. dUTP + H2O <=> dUMP + Diphosphate (R02100, EC 3.6.1.23). Catalysed by dUTP diphosphatase: SD55_0341.
Step 4: dUMP => dTMP. dUMP + 5,10-Methylenetetrahydrofolate <=> Dihydrofolate + dTMP (R02101, EC 2.1.1.45). Catalysed by thymidylate synthase: thyA (SD55_0922).
Step 5: dTMP => dTDP. ATP + dTMP <=> ADP + dTDP (R02094, EC 2.7.4.9). Catalysed by dTMP kinase: tmk (SD55_0378).
Step 6: dTDP <=> dTTP. Reaction R02093. No gene is listed for this step.

## Pyrimidine ribonucleotide biosynthesis, UMP => UDP/UTP,CDP/CTP (module M00052, partly present)
Step 1: UMP <=> UDP. ATP + UMP <=> ADP + UDP (R00158, EC 2.7.4.22). Catalysed by uridylate kinase: pyrH (SD55_1262).
Step 2: UDP <=> UTP. Reaction R00156. No gene is listed for this step.
Step 3: UTP => CTP. ATP + UTP + Ammonia <=> ADP + Orthophosphate + CTP (R00571, EC 6.3.4.2). Catalysed by CTP synthase: pyrG (SD55_0226). Alternatively: ATP + UTP + L-Glutamine + H2O <=> ADP + Orthophosphate + CTP + L-Glutamate (R00573, EC 6.3.4.2). Catalysed by CTP synthase: pyrG.
Step 4: CTP <=> CDP. Reaction R00570. No gene is listed for this step.

## Further reactions
- Uracil => UMP. UMP + Diphosphate <=> Uracil + 5-Phospho-alpha-D-ribose 1-diphosphate (R00966, EC 2.4.2.9). Catalysed by uracil phosphoribosyltransferase: upp (SD55_0790); pyrimidine operon attenuation protein / uracil phosphoribosyltransferase: pyrR1 (SD55_0589), pyrR2 (SD55_1366).
- Uridine => UMP. ATP + Uridine <=> ADP + UMP (R00964, EC 2.7.1.48). Catalysed by uridine kinase: SD55_0602.
- Uridine => UMP. UTP + Uridine <=> UDP + UMP (R00967). Catalysed by uridine kinase: SD55_0602.
- Uridine => UMP. GTP + Uridine <=> GDP + UMP (R00968, EC 2.7.1.48). Catalysed by uridine kinase: SD55_0602.
- Uridine => UMP. ITP + Uridine <=> IDP + UMP (R00970). Catalysed by uridine kinase: SD55_0602.
- Uridine => UMP. dGTP + Uridine <=> dGDP + UMP (R01880). Catalysed by uridine kinase: SD55_0602.
- Uridine => UMP. dTTP + Uridine <=> dTDP + UMP (R02097). Catalysed by uridine kinase: SD55_0602.
- Uridine => UMP. dCTP + Uridine <=> dCDP + UMP (R02327). Catalysed by uridine kinase: SD55_0602.
- Uridine => UMP. dUTP + Uridine <=> dUDP + UMP (R02332). Catalysed by uridine kinase: SD55_0602.
- dUMP => dUDP. ATP + dUMP <=> ADP + dUDP (R02098, EC 2.7.4.9). Catalysed by dTMP kinase: tmk.
- Deoxyuridine => dUMP. ATP + Deoxyuridine <=> ADP + dUMP (R02099, EC 2.7.1.21). Catalysed by thymidine kinase: SD55_0786.
- Thymidine => dTMP. ATP + Thymidine <=> ADP + dTMP (R01567, EC 2.7.1.21). Catalysed by thymidine kinase: SD55_0786.
- UTP => dUTP. dUTP + Thioredoxin disulfide + H2O <=> UTP + Thioredoxin (R02023, EC 1.17.4.2). Catalysed by ribonucleoside-triphosphate reductase (thioredoxin): nrdJ (SD55_0041).
- UTP => dUTP. UTP + Formate <=> dUTP + CO2 + H2O (R11635, EC 1.1.98.6). Catalysed by ribonucleoside-triphosphate reductase (formate): SD55_0157.
- Cytidine => CMP. ATP + Cytidine <=> ADP + CMP (R00513, EC 2.7.1.48). Catalysed by uridine kinase: SD55_0602.
- Cytidine => CMP. UTP + Cytidine <=> UDP + CMP (R00516). Catalysed by uridine kinase: SD55_0602.
- CMP <=> CDP. ATP + CMP <=> ADP + CDP (R00512, EC 2.7.4.25). Catalysed by CMP/dCMP kinase: SD55_0982.
- CDP => dCDP. dCDP + Thioredoxin disulfide + H2O <=> Thioredoxin + CDP (R02024, EC 1.17.4.1). Catalysed by ribonucleoside-diphosphate reductase beta chain: nrdF.
- dCMP => dUMP. dCMP + H2O <=> dUMP + Ammonia (R01663, EC 3.5.4.12). Catalysed by dCMP deaminase: SD55_0203.
- dCMP <=> dCDP. ATP + dCMP <=> ADP + dCDP (R01665, EC 2.7.4.25). Catalysed by CMP/dCMP kinase: SD55_0982.
- Cytidine => CMP. GTP + Cytidine <=> GDP + CMP (R00517, EC 2.7.1.48). Catalysed by uridine kinase: SD55_0602.
- Cytidine => CMP. dATP + Cytidine <=> dADP + CMP (R01548). Catalysed by uridine kinase: SD55_0602.
- Cytidine => CMP. dGTP + Cytidine <=> dGDP + CMP (R02091). Catalysed by uridine kinase: SD55_0602.
- Cytidine => CMP. dCTP + Cytidine <=> dCDP + CMP (R02371). Catalysed by uridine kinase: SD55_0602.
- Cytidine => CMP. dUTP + Cytidine <=> dUDP + CMP (R02372). Catalysed by uridine kinase: SD55_0602.
- CTP => dCTP. dCTP + Thioredoxin disulfide + H2O <=> CTP + Thioredoxin (R02022, EC 1.17.4.2). Catalysed by ribonucleoside-triphosphate reductase (thioredoxin): nrdJ.
- CTP => dCTP. CTP + Formate <=> dCTP + CO2 + H2O (R11636, EC 1.1.98.6). Catalysed by ribonucleoside-triphosphate reductase (formate): SD55_0157.
- P1,P4-Bis(5'-uridyl) tetraphosphate => UTP. P1,P4-Bis(5'-uridyl) tetraphosphate + H2O <=> UTP + UMP (R00969, EC 3.6.1.17). Catalysed by bis(5'-nucleosidyl)-tetraphosphatase: SD55_0492.
- 2',3'-Cyclic UMP => 3'-UMP. 2',3'-Cyclic UMP + H2O <=> 3'-UMP (R03538, EC 3.1.4.16). Catalysed by 2',3'-cyclic-nucleotide 2'-phosphodiesterase / 3'-nucleotidase: yfkN (SD55_0969).
- 3'-UMP => Uridine. 3'-UMP + H2O <=> Uridine + Orthophosphate (R01877, EC 3.1.3.6). Catalysed by 2',3'-cyclic-nucleotide 2'-phosphodiesterase / 3'-nucleotidase: yfkN.
- 2',3'-Cyclic CMP => 3'-CMP. 2',3'-Cyclic CMP + H2O <=> 3'-CMP (R03929, EC 3.1.4.16). Catalysed by 2',3'-cyclic-nucleotide 2'-phosphodiesterase / 3'-nucleotidase: yfkN.
- 3'-CMP => Cytidine. 3'-CMP + H2O <=> Cytidine + Orthophosphate (R02370, EC 3.1.3.6). Catalysed by 2',3'-cyclic-nucleotide 2'-phosphodiesterase / 3'-nucleotidase: yfkN.
